Lactobacillus johnsonii pf01 (Tjmoutinho/Lactobacillus): Lysine biosynthesis
Organism: Lactobacillus johnsonii pf01
7 reactions and 4 genes.
The model file names no subsystems; reactions are grouped by the subsystem or pathway that their identifiers have in BiGG, VMH, KEGG or MetaCyc, so a group may be only a fragment of its pathway.

- H2O + N-acetyl-LL-2,6-diaminopimelate ⇌ Acetate + LL-2,6-Diaminopimelate in the cytosol. N6-Acetyl-LL-2,6-diaminoheptanedioate amidohydrolase (EC 3.5.1.47), encoded by 1037411_._3_._peg_._687.
- LL-2,6-Diaminopimelate ⇌ meso-2,6-Diaminopimelate in the cytosol. LL-2,6-Diaminoheptanedioate 2-epimerase (EC 5.1.1.7), encoded by 1037411_._3_._peg_._691.
- H+ + meso-2,6-Diaminopimelate → CO2 + L-Lysine in the cytosol. meso-2,6-diaminoheptanedioate carboxy-lyase (L-lysine-forming) (EC 4.1.1.20), encoded by 1037411_._3_._peg_._689.
- ATP + meso-2,6-Diaminopimelate + UDP-N-acetylmuramoyl-L-alanyl-D-glutamate → ADP + Phosphate + H+ + UDP-N-acetylmuramoyl-L-alanyl-D-gamma-glutamyl-meso-2-6-diaminopimelate in the cytosol. UDP-N-acetylmuramoyl-L-alanyl-D-glutamate:(L)-meso-2,6-diaminoheptanedioate gamma-ligase (ADP-forming) (EC 6.3.2.13), no gene assigned.
- ATP + Ala-Ala + UDP-N-acetylmuramoyl-L-alanyl-D-gamma-glutamyl-meso-2-6-diaminopimelate → ADP + Phosphate + H+ + UDP-N-acetylmuramoyl-L-alanyl-D-glutamyl-6-carboxy-L-lysyl-D-alanyl- D-alanine in the cytosol. UDP-N-acetylmuramoyl-L-alanyl-D-glutamyl-meso-2,6-diaminoheptanedioate:D-alanyl-D-alanine ligase(ADP-forming) (EC 6.3.2.10, 6.3.2.15), no gene assigned.
- L-2-Amino-6-oxopimelate → H2O + H+ + tetrahydrodipicolinate in the cytosol. rxn03012 (EC 3.5.99.-), no gene assigned.
- H2O + Acetyl-CoA + tetrahydrodipicolinate ⇌ CoA + L-2-Acetamido-6-oxopimelate in the cytosol. Acetyl-CoA:L-2,3,4,5-tetrahydrodipicolinate N2-acetyltransferase (EC 2.3.1.89), encoded by 1037411_._3_._peg_._688.